Butanoate metabolism in Brucella melitensis (strain M5-90)
Subsystem of Path2Models BMID000000140555, a genome-scale metabolic model of Brucella melitensis (strain M5-90). It holds 17 reactions and 33 genes.
The model assigns no subsystems; reactions are grouped by the KEGG pathway of their KEGG reaction, so a group may be only a fragment of its pathway. Arrows are two-way because the pipeline did not curate directions.

- H2O + crotonoyl-CoA(4-) <=> (S)-3-hydroxybutanoyl-CoA(4-) in the intracellular. (S)-3-Hydroxybutanoyl-CoA hydro-lyase (EC 4.2.1.-, 4.2.1.116, 4.2.1.17, 4.2.1.55), encoded by BM590_A2172 or BM590_B0759.
- H(+) + NADH(2-) + acetoacetyl-CoA(4-) <=> (S)-3-hydroxybutanoyl-CoA(4-) + NAD(+) in the intracellular. (S)-3-Hydroxybutanoyl-CoA:NAD+ oxidoreductase (EC 1.1.1.157, 1.1.1.211, 1.1.1.35), encoded by BM590_B0759 or BM590_A1955 or BM590_B0217 or BM590_B1078.
- (R)-3-hydroxybutanoyl-CoA(4-) <=> (S)-3-hydroxybutanoyl-CoA(4-) in the intracellular. (S)-3-Hydroxybutanoyl-CoA 3-epimerase (EC 5.1.2.3), encoded by BM590_B0759.
- H(+) + acetoacetyl-CoA(4-) + NADPH <=> (S)-3-hydroxybutanoyl-CoA(4-) + NADP(+) in the intracellular. (S)-3-Hydroxybutanoyl-CoA:NADP+ oxidoreductase (EC 1.1.1.157, 1.1.1.35), encoded by BM590_A1955 or BM590_B0217 or BM590_B1078 or BM590_B0759.
- 2 H(+) + succinate(2-) + NADPH <=> 4-oxobutanoate + H2O + NADP(+) in the intracellular. Succinate-semialdehyde:NADP+ oxidoreductase (EC 1.2.1.16, 1.2.1.79), encoded by BM590_A1631 or BM590_B0368 or BM590_B1088.
- 2 H(+) + NADH(2-) + succinate(2-) <=> 4-oxobutanoate + H2O + NAD(+) in the intracellular. Succinate-semialdehyde:NAD+ oxidoreductase (EC 1.2.1.16, 1.2.1.24), encoded by BM590_A1631 or BM590_B0368 or BM590_B1088.
- (R)-3-hydroxybutanoate + NAD(+) <=> H(+) + NADH(2-) + acetoacetate in the intracellular. (R)-3-Hydroxybutanoate:NAD+ oxidoreductase (EC 1.1.1.30), encoded by BM590_A1772.
- acetoacetate + acetyl-CoA(4-) <=> (3S)-3-hydroxy-3-methylglutaryl-CoA(5-) in the intracellular. (S)-3-hydroxy-3-methylglutaryl-CoA acetoacetate-lyase (acetyl-CoA-forming) (EC 4.1.3.4), encoded by BM590_A0016.
- diphosphate(3-) + acetoacetyl-CoA(4-) + AMP <=> CoA + acetoacetate + ATP in the intracellular. Acetoacetate:CoA ligase (AMP-forming) (EC 6.2.1.16), encoded by BM590_A0021 or BM590_A0022.
- 4-oxobutanoate + L-alanine zwitterion <=> 4-aminobutanoate + pyruvate in the intracellular. 4-aminobutyrate transaminase (pyruvate dependent) (EC 2.6.1.-, 2.6.1.96), encoded by BM590_A0200.
- H(+) + L-glutamate <=> CO(2) + 4-aminobutanoate in the intracellular. L-glutamate 1-carboxy-lyase (4-aminobutanoate-forming) (EC 4.1.1.15, 4.1.1.19), encoded by BM590_B0325 or BM590_B0326.
- 4-oxobutanoate + L-glutamate <=> 4-aminobutanoate + 2-oxoglutarate in the intracellular. 4-aminobutanoate:2-oxoglutarate aminotransferase (EC 2.6.1.19), encoded by BM590_A0200.
- H(+) + 2 pyruvate <=> CO(2) + 2-acetyllactate in the intracellular. pyruvate:pyruvate acetaldehydetransferase (decarboxylating) (EC 2.2.1.6, 4.1.3.18), encoded by BM590_A1389 or BM590_A1390 or BM590_B0913.
- H(+) + CO(2) + reduced ferredoxin + acetyl-CoA(4-) <=> CoA + oxidized ferredoxin + pyruvate in the intracellular. pyruvate:ferredoxin 2-oxidoreductase (CoA-acetylating) (EC 1.2.7.-, 1.2.7.1), encoded by BM590_A1124 or BM590_A1125 or BM590_A1126 or BM590_A1127 or BM590_A1905 or BM590_B0036 or BM590_B0499 or BM590_B1081.
- CoA + pyruvate <=> acetyl-CoA(4-) + formate in the intracellular. Acetyl-CoA:formate C-acetyltransferase (EC 1.97.1.4, 2.3.1.54), encoded by BM590_A1124 or BM590_A1125 or BM590_A1126 or BM590_A1127 or BM590_A1905 or BM590_B0036 or BM590_B0499 or BM590_B1081.
- CoA + acetoacetyl-CoA(4-) <=> 2 acetyl-CoA(4-) in the intracellular. Acetyl-CoA:acetyl-CoA C-acetyltransferase (EC 2.3.1.16, 2.3.1.9), encoded by BM590_A1765 or BM590_B0424 or BM590_B0760.
- succinate(2-) + Ubiquinone <=> Ubiquinol + fumarate(2-) in the intracellular. Succinate:ubiquinone oxidoreductase (EC 1.3.5.1), encoded by BM590_A1886 or BM590_A1887 or BM590_A1888 or BM590_A1889.

Genes: BM590_B0759, BM590_A1955, BM590_B0217, BM590_B1078, BM590_A2172, BM590_A1765, BM590_B0424, BM590_B0760, BM590_A0016, BM590_A1772, BM590_A1631, BM590_B0368, BM590_B1088, BM590_B0325, BM590_B0326, BM590_A0200, BM590_A1389, BM590_A1390, BM590_B0913, BM590_A0021, BM590_A0022, BM590_A1124, BM590_A1125, BM590_A1126, BM590_A1127, BM590_A1905, BM590_B0036, BM590_B0499, BM590_B1081, BM590_A1886, BM590_A1887, BM590_A1888, BM590_A1889